Glutathione metabolism - Shewanella baltica OS155
KEGG pathway sbl00480
Organism: Shewanella baltica OS155 (Prokaryotes > Bacteria > other Gammaproteobacteria > Shewanella)
Projected from a reference pathway through KEGG orthologs, so not all of it need apply to this organism.
Class: Metabolism > Metabolism of other amino acids

## Glutathione biosynthesis, glutamate => glutathione (module M00118, complete in this genome)
(1) L-Glutamate => gamma-L-Glutamyl-L-cysteine. ATP + L-Glutamate + L-Cysteine <=> ADP + Orthophosphate + gamma-L-Glutamyl-L-cysteine (R00894, EC 6.3.2.2). Catalysed by glutamate---cysteine ligase: Sbal_1031.
(2) gamma-L-Glutamyl-L-cysteine => Glutathione. ATP + gamma-L-Glutamyl-L-cysteine + Glycine <=> ADP + Orthophosphate + Glutathione (R00497, EC 6.3.2.3). Catalysed by glutathione synthase: Sbal_3527.

## Further reactions
- 5-Oxoproline => L-Glutamate. ATP + 5-Oxoproline + 2 H2O <=> ADP + Orthophosphate + L-Glutamate (R00251, EC 3.5.2.9). Catalysed by 5-oxoprolinase (ATP-hydrolysing) subunit C: Sbal_0010.
- NADPH + Glutathione disulfide => NADP+ + Glutathione. 2 Glutathione + NADP+ <=> Glutathione disulfide + NADPH + H+ (R00115, EC 1.8.1.7). Catalysed by glutathione reductase (NADPH): Sbal_0121.
- Glutathione => Glutathione disulfide. Hydrogen peroxide + 2 Glutathione <=> Glutathione disulfide + 2 H2O (R00274, EC 1.11.1.9). Catalysed by glutathione peroxidase: Sbal_1384, Sbal_3022.
- Glutathione => Cys-Gly + L-Glutamate. Glutathione + H2O <=> Cys-Gly + L-Glutamate (R00494, EC 3.4.19.13). Catalysed by gamma-glutamyltranspeptidase / glutathione hydrolase: Sbal_0604, Sbal_2620.
- Cys-Gly => Glycine + L-Cysteine. Cys-Gly + H2O <=> L-Cysteine + Glycine (R00899, EC 3.4.11.1, 3.4.11.2, 3.4.11.23, 3.4.13.-). Catalysed by leucyl aminopeptidase: Sbal_0850, Sbal_0941, Sbal_3109; aminopeptidase N: Sbal_0883, Sbal_2446; dipeptidase D: Sbal_0940, Sbal_2626; PepB aminopeptidase: Sbal_3488.
- Glutathione + L-Amino acid => (5-L-Glutamyl)-L-amino acid + Cys-Gly. Glutathione + L-Amino acid <=> Cys-Gly + (5-L-Glutamyl)-L-amino acid (R01262, EC 2.3.2.2). Catalysed by gamma-glutamyltranspeptidase / glutathione hydrolase: Sbal_0604, Sbal_2620.
- RX + Glutathione => R-S-Glutathione. RX + Glutathione <=> Halide + R-S-Glutathione (R03522, EC 2.5.1.18). Catalysed by glutathione S-transferase: Sbal_0005, Sbal_0126, Sbal_0269, Sbal_0681, Sbal_1394, Sbal_2379.
- R-S-Glutathione => R-S-Cysteinylglycine + L-Glutamate. R-S-Glutathione + H2O <=> R-S-Cysteinylglycine + L-Glutamate (R03916, EC 2.3.2.2). Catalysed by gamma-glutamyltranspeptidase / glutathione hydrolase: Sbal_0604, Sbal_2620.
- R-S-Cysteinylglycine => S-Substituted L-cysteine + Glycine. R-S-Cysteinylglycine + H2O <=> S-Substituted L-cysteine + Glycine (R04951, EC 3.4.11.1, 3.4.11.2, 3.4.11.23, 3.4.13.-). Catalysed by leucyl aminopeptidase: Sbal_0850, Sbal_0941, Sbal_3109; aminopeptidase N: Sbal_0883, Sbal_2446; dipeptidase D: Sbal_0940, Sbal_2626; PepB aminopeptidase: Sbal_3488.
- NADP+ => NADPH. Isocitrate + NADP+ <=> 2-Oxoglutarate + CO2 + NADPH + H+ (R00267, EC 1.1.1.42). Catalysed by isocitrate dehydrogenase: Sbal_2475.
- NADP+ => NADPH. 6-Phospho-D-gluconate + NADP+ <=> D-Ribulose 5-phosphate + CO2 + NADPH + H+ (R01528, EC 1.1.1.44). Catalysed by 6-phosphogluconate dehydrogenase: Sbal_2824.
- NADP+ => NADPH. beta-D-Glucose 6-phosphate + NADP+ <=> D-Glucono-1,5-lactone 6-phosphate + NADPH + H+ (R02736, EC 1.1.1.363, 1.1.1.49). Catalysed by glucose-6-phosphate 1-dehydrogenase: Sbal_2241, Sbal_4527.
- L-Ornithine => Putrescine. L-Ornithine <=> Putrescine + CO2 (R00670, EC 4.1.1.17). Catalysed by ornithine decarboxylase: Sbal_3854, Sbal_4084.
- Putrescine => Spermidine. S-Adenosylmethioninamine + Putrescine <=> 5'-Methylthioadenosine + Spermidine (R01920, EC 2.5.1.16). Catalysed by spermidine synthase: Sbal_3448.
- Cadaverine => Aminopropylcadaverine. S-Adenosylmethioninamine + Cadaverine <=> 5'-Methylthioadenosine + Aminopropylcadaverine (R08359, EC 2.5.1.16). Catalysed by spermidine synthase: Sbal_3448.

## Modules complete in this genome
- Glutathione biosynthesis, glutamate => glutathione (M00118)
